Cardiolipin Biosynthesis CL(18:1(9Z)/18:0/18:1(9Z)/18:1(9Z)) (SMP0070852, PW071868)

Organism: Mus musculus
Category: Metabolic

Summary:
Cardiolipin (CL) is an important component of the inner mitochondrial membrane where it constitutes about 20% of the total lipid composition. It is essential for the optimal function of numerous enzymes that are involved in mitochondrial energy metabolism (Wikipedia). Cardiolipin biosynthesis occurs mainly in the mitochondria, but there also exists an alternative synthesis route for CDP-diacylglycerol that takes place in the endoplasmic reticulum. This second route may supplement this pathway. All membrane-localized enzymes are coloured dark green in the image. First, dihydroxyacetone phosphate (or glycerone phosphate) from glycolysis is used by the cytosolic enzyme glycerol-3-phosphate dehydrogenase [NAD(+)] to synthesize sn-glycerol 3-phosphate. Second, the mitochondrial outer membrane enzyme glycerol-3-phosphate acyltransferase esterifies an acyl-group to the sn-1 position of sn-glycerol 3-phosphate to form 1-acyl-sn-glycerol 3-phosphate (lysophosphatidic acid or LPA). Third, the enzyme 1-acyl-sn-glycerol-3-phosphate acyltransferase converts LPA into phosphatidic acid (PA or 1,2-diacyl-sn-glycerol 3-phosphate) by esterifying an acyl-group to the sn-2 position of the glycerol backbone. PA is then transferred to the inner mitochondrial membrane to continue cardiolipin synthesis. Fourth, magnesium-dependent phosphatidate cytidylyltransferase catalyzes the conversion of PA into CDP-diacylglycerol. Fifth, CDP-diacylglycerol--glycerol-3-phosphate 3-phosphatidyltransferase synthesizes phosphatidylglycerophosphate (PGP). Sixth, phosphatidylglycerophosphatase and protein-tyrosine phosphatase dephosphorylates PGP to form phosphatidylglycerol (PG). Last, cardiolipin synthase catalyzes the synthesis of cardiolipin by transferring a phosphatidyl group from a second CDP-diacylglycerol to PG. It requires a divalent metal cation cofactor.

Proteins:
Glycerol-3-phosphate acyltransferase 1, mitochondrial (Gpam, Q61586); Phosphatidylglycerophosphatase and protein-tyrosine phosphatase 1 (Ptpmt1, Q66GT5); CDP-diacylglycerol--glycerol-3-phosphate 3-phosphatidyltransferase, mitochondrial (Pgs1, Q8BHF7); Phosphatidate cytidylyltransferase 2 (Cds2, Q99L43); 1-acyl-sn-glycerol-3-phosphate acyltransferase epsilon (Agpat5, Q9D1E8); Cardiolipin synthase (CMP-forming) (Crls1, Q80ZM8); Glycerol-3-phosphate dehydrogenase [NAD(+)], cytoplasmic (Gpd1, P13707)

Metabolites:
CDP-DG(18:1(9Z)/18:0); CDP-DG(18:1(9Z)/18:1(9Z)); CL(18:1(9Z)/18:0/18:1(9Z)/18:1(9Z)); Coenzyme A; Cytidine monophosphate; Cytidine triphosphate; Dihydroxyacetone phosphate; Glycerol 3-phosphate; Hydrogen Ion; LPA(18:1(9Z)/0:0); NAD; NADH; Oleoyl-CoA; PA(18:1(9Z)/18:0); PG(18:1(9Z)/18:0); PGP(18:1(9Z)/18:0); Phosphate; Pyrophosphate; Stearoyl-CoA; Water

Steps:
1. NADH + Dihydroxyacetone phosphate + Hydrogen Ion => NAD + Glycerol 3-phosphate; enzyme: Glycerol-3-phosphate dehydrogenase [NAD(+)], cytoplasmic (Gpd1)
2. Oleoyl-CoA + Glycerol 3-phosphate => Coenzyme A + LPA(18:1(9Z)/0:0); enzyme: Glycerol-3-phosphate acyltransferase 1, mitochondrial (Gpam)
3. LPA(18:1(9Z)/0:0) + Stearoyl-CoA => Coenzyme A + PA(18:1(9Z)/18:0); enzyme: 1-acyl-sn-glycerol-3-phosphate acyltransferase epsilon (Agpat5)
4. Transport: PA(18:1(9Z)/18:0) [Mitochondrial Outer Membrane] => PA(18:1(9Z)/18:0) [Mitochondrial Inner Membrane]
5. Cytidine triphosphate + PA(18:1(9Z)/18:0) => CDP-DG(18:1(9Z)/18:0) + Pyrophosphate; enzyme: Phosphatidate cytidylyltransferase 2 (Cds2); EC 2.7.7.41
6. CDP-DG(18:1(9Z)/18:0) + Glycerol 3-phosphate => Cytidine monophosphate + PGP(18:1(9Z)/18:0); enzyme: CDP-diacylglycerol--glycerol-3-phosphate 3-phosphatidyltransferase, mitochondrial (Pgs1); EC 2.7.8.5
7. Water + PGP(18:1(9Z)/18:0) => PG(18:1(9Z)/18:0) + Phosphate; enzyme: Phosphatidylglycerophosphatase and protein-tyrosine phosphatase 1 (Ptpmt1)
8. CDP-DG(18:1(9Z)/18:1(9Z)) + PG(18:1(9Z)/18:0) => Cytidine monophosphate + CL(18:1(9Z)/18:0/18:1(9Z)/18:1(9Z)); enzyme: Cardiolipin synthase (CMP-forming) (Crls1)

Linked pathways:
Glycolysis via Dihydroxyacetone phosphate